# Biosynthesis of nucleotide sugars - Plasmodium vivax
KEGG pathway pvx01250
Organism: Plasmodium vivax (Eukaryotes > Protists > Alveolates > Apicomplexans)
Genes are placed on KEGG's reference pathway by orthology. The organism may not use every step.
Class: Pathway map

## UDP-Glc biosynthesis, Glc => UDP-Glc (module M00549, complete in this genome)
Step 1: alpha-D-Glucose => alpha-D-Glucose 6-phosphate. ATP + alpha-D-Glucose <=> ADP + alpha-D-Glucose 6-phosphate (R01786, EC 2.7.1.1). Catalysed by hexokinase: PVX_114315.
Step 2: alpha-D-Glucose 6-phosphate => D-Glucose 1-phosphate. D-Glucose 1-phosphate <=> alpha-D-Glucose 6-phosphate (R00959, EC 5.4.2.2). Catalysed by phosphoglucomutase: PVX_094845.
Step 3: D-Glucose 1-phosphate => UDP-glucose. UTP + D-Glucose 1-phosphate <=> Diphosphate + UDP-glucose (R00289, EC 2.7.7.64). Catalysed by UDP-sugar pyrophosphorylase: PVX_080375.

## GDP-Man biosynthesis, Man => GDP-Man (module M01015, complete in this genome)
Step 1: D-Mannose => D-Mannose 6-phosphate. ATP + D-Mannose <=> ADP + D-Mannose 6-phosphate (R01326, EC 2.7.1.1). Catalysed by hexokinase: PVX_114315.
Step 2: D-Mannose 6-phosphate <=> D-Mannose 1-phosphate (R01818, EC 5.4.2.8). Catalysed by phosphomannomutase: PVX_001740.
Step 3: D-Mannose 1-phosphate => GDP-mannose. GTP + D-Mannose 1-phosphate <=> Diphosphate + GDP-mannose (R00885, EC 2.7.7.13). Catalysed by mannose-1-phosphate guanylyltransferase: PVX_085435.

## GDP-L-Fuc biosynthesis, GDP-Man => GDP-L-Fuc (module M01016, complete in this genome)
Step 1: GDP-mannose => GDP-4-dehydro-6-deoxy-D-mannose. GDP-mannose <=> GDP-4-dehydro-6-deoxy-D-mannose + H2O (R00888, EC 4.2.1.47). Catalysed by GDPmannose 4,6-dehydratase: PVX_123080.
Step 2: GDP-4-dehydro-6-deoxy-D-mannose => GDP-L-fucose. GDP-L-fucose + NADP+ <=> GDP-4-dehydro-6-deoxy-D-mannose + NADPH + H+ (R05692, EC 1.1.1.271). Catalysed by GDP-L-fucose synthase: PVX_094915.

## UDP-GlcNAc biosynthesis, eukaryotes, Fru-6P => UDP-GlcNAc (module M00892, partly present)
Step 1: D-Fructose 6-phosphate => D-Glucosamine 6-phosphate. L-Glutamine + D-Fructose 6-phosphate <=> L-Glutamate + D-Glucosamine 6-phosphate (R00768, EC 2.6.1.16). Catalysed by glutamine---fructose-6-phosphate transaminase (isomerizing): PVX_111455.
Step 2: D-Glucosamine 6-phosphate => N-Acetyl-D-glucosamine 6-phosphate. Reaction R02058. No gene is listed for this step.
Step 3: N-Acetyl-D-glucosamine 6-phosphate <=> N-Acetyl-alpha-D-glucosamine 1-phosphate (R08193, EC 5.4.2.3). Catalysed by phosphoacetylglucosamine mutase: PVX_092110.
Step 4: N-Acetyl-alpha-D-glucosamine 1-phosphate => UDP-N-acetyl-alpha-D-glucosamine. UTP + N-Acetyl-alpha-D-glucosamine 1-phosphate <=> Diphosphate + UDP-N-acetyl-alpha-D-glucosamine (R00416, EC 2.7.7.23). Catalysed by UDP-N-acetylglucosamine/UDP-N-acetylgalactosamine diphosphorylase: PVX_083075.

## Further reactions
- N-Acetyl-alpha-D-galactosamine 1-phosphate => UDP-N-acetyl-D-galactosamine. UTP + N-Acetyl-alpha-D-galactosamine 1-phosphate <=> Diphosphate + UDP-N-acetyl-D-galactosamine (R10183, EC 2.7.7.83). Catalysed by UDP-N-acetylglucosamine/UDP-N-acetylgalactosamine diphosphorylase: PVX_083075.
- D-Glucuronate 1-phosphate => UDP-glucuronate. UTP + D-Glucuronate 1-phosphate <=> Diphosphate + UDP-glucuronate (R01381, EC 2.7.7.64). Catalysed by UDP-sugar pyrophosphorylase: PVX_080375.
- beta-L-Arabinose 1-phosphate => UDP-L-arabinose. UTP + beta-L-Arabinose 1-phosphate <=> Diphosphate + UDP-L-arabinose (R03077, EC 2.7.7.64). Catalysed by UDP-sugar pyrophosphorylase: PVX_080375.
- alpha-D-Glucose 6-phosphate <=> D-Fructose 6-phosphate (R13199, EC 5.3.1.9). Catalysed by glucose-6-phosphate isomerase: PVX_084735.
- D-Fructose => D-Fructose 6-phosphate. ATP + D-Fructose <=> ADP + D-Fructose 6-phosphate (R00760, EC 2.7.1.1). Catalysed by hexokinase: PVX_114315.
- D-Glucosamine => D-Glucosamine 6-phosphate. ATP + D-Glucosamine <=> ADP + D-Glucosamine 6-phosphate (R01961, EC 2.7.1.1). Catalysed by hexokinase: PVX_114315.

## Modules complete in this genome
- UDP-Glc biosynthesis, Glc => UDP-Glc (M00549)
- GDP-L-Fuc biosynthesis, GDP-Man => GDP-L-Fuc (M01016)
- GDP-Man biosynthesis, Man => GDP-Man (M01015)
